Murein Recycling in Senegalimassilia anaerobia JC110 type strain JC110
Subsystem of EMBL GEMs Senegalimassilia anaerobia JC110 type strain JC110, a genome-scale metabolic model of Senegalimassilia anaerobia JC110 type strain JC110. It holds 3 reactions and 1 gene.
The model file names no subsystems; reactions are grouped by the subsystem or pathway that their identifiers have in BiGG, VMH, KEGG or MetaCyc, so a group may be only a fragment of its pathway.

- H2O + Two disacharide linked murein units, pentapeptide crosslinked tetrapeptide (A2pm->D-ala) (middle of chain) → Two linked disacharide pentapeptide and tetrapeptide murein units (uncrosslinked, middle of chain) in the periplasm. Murein D,D-endopeptidase (murein5px4p) (periplasm), no gene assigned.
- Two linked disacharide tetrapeptide murein units (uncrosslinked, middle of chain) → 2 N-Acetyl-D-glucosamine(anhydrous)N-Acetylmuramyl-tetrapeptide in the periplasm. Murein lytic transglycosylase (murein4p4p) (periplasm), no gene assigned.
- N-Acetyl-D-glucosamine(anhydrous)N-Acetylmuramyl-tetrapeptide + H2O → L-alanine-D-glutamate-meso-2,6-diaminoheptanedioate-D-alanine + N-Acetyl-D-glucosamine(anhydrous)N-Acetylmuramic acid in the periplasm. N-Acetyl-D-glucosamine(anhydrous)N-Acetylmuramyl-tetrapeptide amidase (periplasm), encoded by SFHG_RS05735.